# Lysine degradation - Riemerella anatipestifer RA-CH-2
KEGG pathway rae00310
Organism: Riemerella anatipestifer RA-CH-2 (Prokaryotes > Bacteria > Bacteroidota > Riemerella)
The steps and any description are KEGG's general ones. This genome's genes are matched to them by orthology.
Class: Metabolism > Amino acid metabolism

Reactions
5-Oxopentanoate <=> Glutarate. 5-Oxopentanoate + NAD+ + H2O <=> Glutarate + NADH + H+ (R02401, EC 1.2.1.20). Catalysed by succinate-semialdehyde dehydrogenase / glutarate-semialdehyde dehydrogenase: G148_0640.
Glutaryl-CoA => Crotonoyl-CoA. Glutaryl-CoA + Electron-transferring flavoprotein <=> Crotonoyl-CoA + Reduced electron-transferring flavoprotein + CO2 (R02488, EC 1.3.8.6). Catalysed by glutaryl-CoA dehydrogenase: G148_1301.
Acetoacetyl-CoA => Acetyl-CoA. 2 Acetyl-CoA <=> CoA + Acetoacetyl-CoA (R00238, EC 2.3.1.9). Catalysed by acetyl-CoA C-acetyltransferase: G148_0925.
[Dihydrolipoyllysine-residue succinyltransferase] S-glutaryldihydrolipoyllysine => Glutaryl-CoA. Glutaryl-CoA + Enzyme N6-(dihydrolipoyl)lysine <=> CoA + [Dihydrolipoyllysine-residue succinyltransferase] S-glutaryldihydrolipoyllysine (R02571, EC 2.3.1.61). Catalysed by 2-oxoglutarate dehydrogenase E2 component (dihydrolipoamide succinyltransferase): G148_1209, G148_1293.
Enzyme N6-(dihydrolipoyl)lysine => Enzyme N6-(lipoyl)lysine. Enzyme N6-(dihydrolipoyl)lysine + NAD+ <=> Enzyme N6-(lipoyl)lysine + NADH + H+ (R07618, EC 1.8.1.4). Catalysed by dihydrolipoyl dehydrogenase: G148_0953, G148_1144.
4-Trimethylammoniobutanal => 4-Trimethylammoniobutanoate. 4-Trimethylammoniobutanal + NAD+ + H2O <=> 4-Trimethylammoniobutanoate + NADH + H+ (R03283, EC 1.2.1.3). Catalysed by aldehyde dehydrogenase (NAD+): G148_0578.

Compounds on the reference map, across all species
Acetyl-CoA; 2-Oxoglutarate; Glycine; Succinate; L-Lysine; Thiamin diphosphate; Butanoyl-CoA; Acetoacetate; 2-Oxoadipate; Acetoacetyl-CoA; L-Pipecolate; 5-Aminopentanoate; N6-(L-1,3-Dicarboxypropyl)-L-lysine; (S)-2,3,4,5-Tetrahydropyridine-2-carboxylate; Carnitine; Glutarate; Glutaryl-CoA; D-Lysine; Crotonoyl-CoA; L-2-Aminoadipate; 5-Aminopentanamide; (R)-2-Hydroxyglutarate; (3S)-3,6-Diaminohexanoate; (S)-3-Hydroxybutanoyl-CoA; 4-Trimethylammoniobutanal; 4-Trimethylammoniobutanoate; (3S,5S)-3,5-Diaminohexanoate; Procollagen 5-hydroxy-L-lysine; (3S)-3-Hydroxy-N6,N6,N6-trimethyl-L-lysine; Cadaverine; Protein lysine; N6-Acetyl-L-lysine; 5-Acetamidopentanoate; (S)-2-Hydroxyglutarate; 6-Amino-2-oxohexanoate; 5-Oxopentanoate; 5-Phosphooxy-L-lysine; (S)-5-Amino-3-oxohexanoic acid; N6,N6,N6-Trimethyl-L-lysine; D-Lysopine; L-2-Aminoadipate 6-semialdehyde; Delta1-Piperideine-2-carboxylate; 5-(D-Galactosyloxy)-L-lysine-procollagen; (2R,5S)-2,5-Diaminohexanoate; L-3-Aminobutyryl-CoA; Protein N6-methyl-L-lysine; Protein N6,N6-dimethyl-L-lysine; Protein N6,N6,N6-trimethyl-L-lysine; 6-Acetamido-2-oxohexanoate; 2-Amino-5-oxohexanoate; [Dihydrolipoyllysine-residue succinyltransferase] S-glutaryldihydrolipoyllysine; 5-Aminopentanal; Enzyme N6-(lipoyl)lysine; Enzyme N6-(dihydrolipoyl)lysine; L-Hydroxylysine; 4-Carboxy-1-hydroxybutyryl-ThPP

Related pathways
Citrate cycle (TCA cycle); Lysine biosynthesis; Biotin metabolism
